Path2Models BMID000000141801: Arachidonic acid metabolism
Organism: Bordetella avium (strain 197N)
3 reactions and 9 genes.
The model assigns no subsystems; reactions are grouped by the KEGG pathway of their KEGG reaction, so a group may be only a fragment of its pathway. Arrows are two-way because the pipeline did not curate directions.

1. Glutathione: 15-HPETE oxidoreductase (MNXR17089_i), EC 1.11.1.9
   15(S)-HPETE(1-) + 2 glutathione <=> glutathione disulfide(2-) + H2O + 15(S)-HETE(1-)  (intracellular)
   Genes: BAV1832
   KEGG R07035

2. Glutathione: 5-HPETE oxidoreductase (MNXR60350_i), EC 1.11.1.9
   2 glutathione + 5(S)-HPTE <=> glutathione disulfide(2-) + H2O + 5-hydroxy-6E,8Z,11Z,14Z-icosatetraenoate  (intracellular)
   Genes: BAV1832
   KEGG R07034

3. (5-Glutamyl)-peptide:amino-acid 5-glutamyltransferase (MNXR59551_i), EC 2.3.2.2
   H(+) + an L-amino acid + leukotriene C4 <=> 5-L-glutamyl amino acid + leukotriene D4  (intracellular)
   Genes: BAV0776 or BAV1643 or BAV2475 or BAV2817 or MetaCyc_GCKI_789_MONOMER or MetaCyc_GCKI_1670_MONOMER or MetaCyc_GCKI_2522_MONOMER or MetaCyc_GCKI_2881_MONOMER
   KEGG R03867